Propanoate metabolism in Yarrowia lipolytica
Subsystem of Genome-scale model of Yarrowia lipolytica W29 (yhong075-sketch/iyali26_gem), a genome-scale metabolic model of Yarrowia lipolytica. It holds 11 reactions and 10 genes.

reaction | equation | compartment | EC | gene rule | PMID
2-methylcitrate synthase | H2O + oxaloacetate + propionyl-CoA + H+_p+1 => CoA + 2-methylcitrate | mitochondria | 2.3.3.5, 2.3.3.16 | COBRAProtein34 or COBRAProtein35 | -
aconitase | 2-methylcitrate + 3 H+_p+1 <=> (2S,3R)-3-hydroxybutane-1,2,3-tricarboxylic acid | mitochondria | 4.2.1.79 | COBRAProtein97 | -
methylisocitrate lyase | (2S,3R)-3-hydroxybutane-1,2,3-tricarboxylic acid => pyruvate + succinate | mitochondria | 4.1.3.30, 4.1.3.1 | COBRAProtein452 or COBRAProtein453 | -
Propanoate:CoA ligase (AMP-forming) | CoA + ATP + Propanoate <=> AMP + diphosphate + propionyl-CoA | cytoplasm | 6.2.1.1 | YALI1_F08845g | -
(S)-Methylmalonate semialdehyde:NAD+ oxidoreductase (CoA-propanoylating) | CoA + NAD + (S)-Methylmalonate semialdehyde <=> CO2 + NADH + Propanoyl-CoA | cytoplasm | 1.2.1.27 | YALI1_C02550g | -
propanoyl-CoA:electron-transfer flavoprotein 2,3-oxidoreductase | FAD + Propanoyl-CoA <=> FADH2 + Propenoyl-coA | cytoplasm | 1.3.8.1, 1.3.99.3 | - | -
3-Hydroxypropionyl-CoA hydro-lyase | 3-hydroxypropionyl-coA <=> H2O + Propenoyl-coA | cytoplasm | 4.2.1.17 | YALI1_B14044g | -
beta-alanine:2-oxoglutarate aminotransferase | 2-oxoglutarate + beta-alanine <=> L-glutamate + 3-Oxopropanoate + H+_p+1 | cytoplasm | 2.6.1.19 | YALI1_E21915g | -
3-Oxopropanoate:NAD+ oxidoreductase (decarboxylating, CoA-acetylating) | CoA + NAD + 3-Oxopropanoate + H+_p+1 => acetyl-CoA + CO2 + NADH | cytoplasm | 1.2.1.27 | YALI1_C02550g | -
3-Oxopropanoate:NADP+ oxidoreductase (CoA-malonylating) | NADP(+)_C21H28N7O17P3 + CoA + 3-Oxopropanoate <=> NADPH + malonyl-CoA | cytoplasm | 1.2.1.27 | YALI1_C02550g | -
No name | H2O + 3-hydroxypropionyl-coA <=> CoA + 3-hydroxypropanoate | cytoplasm | 3.1.2.4 | YALI1_D07981g | -